Butanoate metabolism in Escherichia coli DEC10A
Subsystem of AGORA2 Escherichia coli DEC10A, a genome-scale metabolic model of Escherichia coli DEC10A, version 2.01. It holds 8 reactions and 8 genes.

1. 2-hydroxyglutarate dehydrogenase, EC 1.1.99.2
   2-Oxoglutarate + H+ + NADH <=> 2-hydroxyglutarate + NAD+  (cytosol)
   Genes: WP_001341841.1

2. (S)-3-Hydroxybutanoyl-coa[c] 3-epimerase, EC 5.1.2.3
   (S)-3-hydroxybutanoyl-CoA(4-) <=> (R)-3-hydroxybutanoyl-CoA(4-)  (cytosol)
   Genes: (BD17_RS15945 or BD17_RS23575) or (BD17_RS15945 or BD17_RS23575)

3. (R)-3-Hydroxybutanoate:NAD+ oxidoreductase, EC 1.1.1.30
   (R)-3-hydroxybutyrate + NAD+ <=> Acetoacetate + H+ + NADH  (cytosol)
   Genes: BD17_RS18145

4. glutaryl-CoA dehydrogenase, EC 1.3.8.6
   FAD + glutaryl-CoA(5-) + H+ => crotonoyl-CoA(4-) + CO2 + FADH2  (cytosol)

5. acyl-CoA dehydrogenase (butanoyl-CoA), EC 1.3.8.1
   crotonoyl-CoA(4-) + H+ + NADH <=> Butanoyl-CoA + NAD+  (cytosol)
   Genes: BD17_RS22510

6. malate decarboxylating oxidoreductase (decarboxylating), EC 1.1.1.83
   D-Malate + NAD+ => CO2 + NADH + Pyruvate  (cytosol)
   Genes: BD17_RS12125 and BD17_RS12125

7. succinate-semialdehyde dehydrogenase (NAD), reversible, EC 1.2.1.16, 1.2.1.24
   H2O + NAD+ + Succinic semialdehyde <=> 2 H+ + NADH + Succinate  (cytosol)
   Genes: BD17_RS10605

8. succinate-semialdehyde dehydrogenase (NADP), reversible, EC 1.2.1.16
   H2O + NADP+ + Succinic semialdehyde <=> 2 H+ + NADPH + Succinate  (cytosol)
   Genes: BD17_RS17745

Genes: WP_001341841.1, BD17_RS15945, BD17_RS23575, BD17_RS22510, BD17_RS18145, BD17_RS12125, BD17_RS10605, BD17_RS17745